Citrate cycle (TCA cycle) in Draconibacterium orientale
Subsystem of KBase model GCF_000626635.1, a genome-scale metabolic model of Draconibacterium orientale. It holds 10 reactions and 10 genes.
The model file names no subsystems; reactions are grouped by the subsystem or pathway that their identifiers have in BiGG, VMH, KEGG or MetaCyc, so a group may be only a fragment of its pathway.

1. (S)-malate:NAD+ oxidoreductase, EC 1.1.1.299, 1.1.1.37
   NAD + L-Malate <-> NADH + Oxaloacetate + H+  (cytosol)
   Genes: FH5T_RS10175

2. acetyl-CoA:oxaloacetate C-acetyltransferase (thioester-hydrolysing), EC 2.3.3.1, 2.3.3.16, 2.3.3.3
   H2O + Acetyl-CoA + Oxaloacetate -> CoA + H+ + Citrate  (cytosol)
   Genes: FH5T_RS12880

3. citrate hydro-lyase (cis-aconitate-forming), EC 4.2.1.3, 4.2.1.4
   Citrate <-> H2O + cis-Aconitate  (cytosol)
   Genes: FH5T_RS12895

4. isocitrate hydro-lyase (cis-aconitate-forming), EC 4.2.1.3
   Isocitrate <-> H2O + cis-Aconitate  (cytosol)
   Genes: FH5T_RS12895

5. Succinate:CoA ligase (ADP-forming), EC 6.2.1.5
   ATP + CoA + Succinate <-> ADP + Phosphate + Succinyl-CoA  (cytosol)
   Genes: FH5T_RS10370 and FH5T_RS10365

6. (S)-malate hydro-lyase (fumarate-forming), EC 4.2.1.2
   L-Malate <-> H2O + Fumarate  (cytosol)
   Genes: FH5T_RS20050 or FH5T_RS12460

7. Isocitrate:NADP+ oxidoreductase (decarboxylating), EC 1.1.1.42
   NADP + Isocitrate <-> NADPH + H+ + Oxalosuccinate  (cytosol)
   Genes: FH5T_RS12890 and FH5T_RS12885

8. oxalosuccinate carboxy-lyase (2-oxoglutarate-forming), EC 1.1.1.42, 4.1.1.-
   H+ + Oxalosuccinate -> CO2 + 2-Oxoglutarate  (cytosol)
   Genes: FH5T_RS12890 and FH5T_RS12885

9. 2-Oxoglutarate:Thiamin diphosphate 2-oxidoreductase(decarboxylating, EC 1.2.4.2
   2-Oxoglutarate + TPP + H+ -> CO2 + 3-Carboxy-1-hydroxypropyl-ThPP  (cytosol)
   Genes: FH5T_RS00055

10. 3-Carboxy-1-hydroxypropyl-ThPP:lipoamde, EC 1.2.4.2
   Lipoamide + 3-Carboxy-1-hydroxypropyl-ThPP <-> TPP + S-Succinyldihydrolipoamide  (cytosol)
   Genes: FH5T_RS00055

Genes: FH5T_RS12890, FH5T_RS12885, FH5T_RS00055, FH5T_RS10175, FH5T_RS10370, FH5T_RS10365, FH5T_RS20050, FH5T_RS12460, FH5T_RS12895, FH5T_RS12880